A KEGG organism pathway
Organism: Sulfitobacter sp. TCYB15 (Prokaryotes > Bacteria > Alphaproteobacteria > Sulfitobacter)
The steps and any description are KEGG's general ones. This genome's genes are matched to them by orthology.
Only part of this genome's gene assignments is listed here.

Interactions and regulation (reference wiring, genes placed by orthology)
D-Mannose is linked to ABM428_13770 [manXa] (relation type not given).
ABM428_13770 [manXa] is linked to D-Mannose 6-phosphate (relation type not given).

Genes
ABM428_13770: PTS fructose transporter subunit IIA [K02793; EC 2.7.1.191]
ptsP (ABM428_12230): phosphotransferase system, enzyme I, PtsP [K08484; EC 2.7.3.9]

The pathway described above: Phosphotransferase system (PTS) - Sulfitobacter sp. TCYB15
KEGG pathway suly02060
Class: Environmental Information Processing > Membrane transport
